One subsystem of Model Exported from COBRA Toolbox (emilpaulitz/PCM), a genome-scale metabolic model of an organism or community that the file does not name: 4 reactions and 4 genes.

- H2O, water + 2 Adenosine 5-triphosphate + Glutamine + Bicarbonate + 3.20594 prot_G00399 + 1.25618 prot_G00702 -> 2 Adenosine 5-diphosphate + Orthophosphate + Glutamate + 2 H+, proton + Carbamoyl phosphate in the chloroplast. CBP synthase (EC 6.3.5.5), encoded by ATJea_1G36610 and ATJea_3G36750.
- Adenosine 5-triphosphate + Glutamate + Ammonia + 1.55063 prot_G01569 -> Adenosine 5-diphosphate + Orthophosphate + Glutamine + H+, proton in the chloroplast. Gln synthetase (EC 6.3.1.2), encoded by ATJea_5G35950.
- L-Ornithine + Carbamoyl phosphate + 0.0126741 prot_G00188 -> Orthophosphate + L-Citrulline in the chloroplast. Carbamoyl-phosphate:L-ornithine carbamoyltransferase (EC 2.1.3.3), encoded by ATJea_1G67630.
- Orthophosphate + L-Citrulline + 0.105617 prot_G00188 -> L-Ornithine + Carbamoyl phosphate in the chloroplast. Carbamoyl-phosphate:L-ornithine carbamoyltransferase (reversible) (EC 2.1.3.3), encoded by ATJea_1G67630.

Subsystem: MetaCyc:ornithine-citrulline shuttle